Organism: Alistipes finegoldii DSM 17242
Category: Metabolite Pathway / Metabolic
Propagated by homology from SMP0002057

Description
This pathway demonstrates the biosynthesis of tetrahydromonapterin in E.coli. However, it is still unclear about biological role of tetrahydromonapterin. GTP cyclohydrolase 1 generates formic acid and 7,8-dihydroneopterin 3'-triphosphate with cofactor GTP and water. 7,8-dihydroneopterin 3'-triphosphate is converted to dihydromonapterin-triphosphate by d-erythro-7,8-dihydroneopterin triphosphate epimerase (folX). Later, dihydromonapterin-triphosphate is hydroxylated to dihydromethysticin, and eventually form tetrahydromonapterin via dihydromonapterin reductase (folM) with cofactor NADPH.

Pathway: Tetrahydromonapterin Biosynthesis (SMP0469144)